CoA synthesis in Staphylococcus aureus subsp aureus M809
Subsystem of AGORA2 Staphylococcus aureus subsp aureus M809, a genome-scale metabolic model of Staphylococcus aureus subsp aureus M809, version 2.01. It holds 11 reactions and 10 genes.

1. acyl-carrier protein synthase, EC 2.7.8.7
   apoprotein + CoA → acyl carrier protein + H+ + adenosine 3,5-bismonophosphate(4-)  (cytosol)
   Genes: SAZG_RS13910

2. 3-methyl-2-oxobutanoate hydroxymethyltransferase, EC 2.1.2.11
   3-methyl-2-oxobutanoate + H2O + 5,10-Methylenetetrahydrofolate → 2-Dehydropantoate + 5,6,7,8-Tetrahydrofolate  (cytosol)
   Genes: 585157.3.2278.peg

3. 2-dehydropantoate 2-reductase, EC 1.1.1.169
   2-Dehydropantoate + H+ + NADPH → NADP+ + (R)-Pantoate  (cytosol)
   Genes: 585157.3.2122.peg or 585157.3.2279.peg

4. pantothenate synthase, EC 6.3.2.1
   beta-alanine + ATP + (R)-Pantoate → AMP + H+ + (R)-Pantothenate + Diphosphate  (cytosol)
   Genes: 585157.3.2277.peg

5. Pantothenate Kinase, EC 2.7.1.33
   ATP + (R)-Pantothenate → D-4-Phosphopantothenate + ADP + H+  (cytosol)
   Genes: 585157.3.1798_8.peg

6. Phosphopantothenate-Cysteine Ligase, EC 6.3.2.-, 6.3.2.5
   D-4-Phosphopantothenate + ATP + L-cysteine → N-((R)-4-Phosphopantothenoyl)-L-cysteine + AMP + H+ + Diphosphate  (cytosol)
   Genes: SAZG_RS09410

7. Phosphopantothenoylcysteine Decarboxylase, EC 4.1.1.36
   N-((R)-4-Phosphopantothenoyl)-L-cysteine + H+ → CO2 + Pantetheine 4-phosphate  (cytosol)
   Genes: 585157.3.932.peg

8. Phosphopantetheine Adenylyltransferase (Ec 2.7.7.3)
   ATP + H+ + Pantetheine 4-phosphate → Dephospho-CoA + Diphosphate  (cytosol)
   Genes: 585157.3.716_15.peg

9. Dephospho Coenzyme A Kinase, EC 2.7.1.24
   ATP + Dephospho-CoA → ADP + CoA + H+  (cytosol)
   Genes: 585157.3.1413_12.peg

10. ATP:Pantothenate 4-Phosphotransferase, EC 2.7.1.33
   ATP + pantetheine ⇌ ADP + H+ + Pantetheine 4-phosphate  (cytosol)
   Genes: 585157.3.1798_8.peg

11. (R)-4-Phosphopantothenate:L-Cysteine Ligase Ec:6.3.2.5
   D-4-Phosphopantothenate + CTP + L-cysteine → N-((R)-4-Phosphopantothenoyl)-L-cysteine + CMP + H+ + Diphosphate  (cytosol)
   Genes: 585157.3.932.peg